NAD metabolism in Enterococcus faecium E1576
Subsystem of AGORA2 Enterococcus faecium E1576, a genome-scale metabolic model of Enterococcus faecium E1576, version 2.01. It holds 10 reactions and 8 genes.

1. NAD Kinase (NADK), EC 2.7.1.23
   ATP + NAD+ -> ADP + H+ + NADP+  (cytosol)
   Genes: OIA_RS14205

2. NAD kinase (dTTP) (NADK2), EC 2.7.1.23
   dTTP + NAD+ -> dTDP + H+ + NADP+  (cytosol)
   Genes: OIA_RS14205

3. NADH peroxidase (NPR)
   Hydrogen peroxide + H+ + NADH -> 2 H2O + NAD+  (cytosol)
   Genes: OIA_RS11300

4. Purine-Nucleoside Phosphorylase (PNP), EC 2.4.2.-, 2.4.2.1
   phosphate + N-Ribosylnicotinamide <-> H+ + Nicotinamide + alpha-D-Ribose 1-phosphate  (cytosol)
   Genes: OIA_RS09915 or OIA_RS09910

5. nicotinamidase (NNAM), EC 3.5.1.19
   H2O + Nicotinamide -> Nicotinate + Ammonium  (cytosol)
   Genes: OIA_RS17575

6. NAPRTase (NAPRT), EC 2.4.2.11
   H+ + Nicotinate + 5-Phospho-alpha-D-ribose 1-diphosphate -> Nicotinate D-ribonucleotide + Diphosphate  (cytosol)
   Genes: OIA_RS14580

7. Nicotinate-Nucleotide Adenylyltransferase (NNATr), EC 2.7.7.1, 2.7.7.18
   ATP + H+ + Nicotinate D-ribonucleotide -> Deamino-NAD+ + Diphosphate  (cytosol)
   Genes: 1138899.3.1898_4.peg

8. NAD synthase (nh3) (NADS1), EC 6.3.1.5, 6.3.5.1
   ATP + Deamino-NAD+ + Ammonium -> AMP + H+ + NAD+ + Diphosphate  (cytosol)
   Genes: 1138899.3.1731.peg

9. Nicotinate-nucleotide dimethylbenzimidazole phosphoribosyltransferase (NNDMBRT), EC 2.4.2.21
   5,6-Dimethylbenzimidazole + Nicotinate D-ribonucleotide -> N1-(5-Phospho-alpha-D-ribosyl)-5,6-dimethylbenzimidazole + H+ + Nicotinate  (cytosol)

10. nucleotide phosphatase (NP1_r), EC 2.4.2.1
   H+ + Nicotinate + alpha-D-Ribose 1-phosphate <-> Nicotinate D-ribonucleoside + phosphate  (cytosol)
   Genes: OIA_RS09910 or OIA_RS09915